Propanoate metabolism in Mycoplasma crocodyli MP145
Subsystem of KBase model GCF_000025845.1, a genome-scale metabolic model of Mycoplasma crocodyli MP145. It holds 4 reactions and 3 genes.
The model file names no subsystems; reactions are grouped by the subsystem or pathway that their identifiers have in BiGG, VMH, KEGG or MetaCyc, so a group may be only a fragment of its pathway.

- NAD + 1,2-Propanediol <=> NADH + H+ + L-Lactaldehyde in the cytosol. Propane-1,2-diol:NAD+ oxidoreductase (EC 1.1.1.77), encoded by MCRO_RS00095. KEGG R02257.
- ATP + Propionate <=> ADP + Propionyl phosphate in the cytosol. ATP:propanoate phosphotransferase (EC 2.7.2.1, 2.7.2.15), encoded by MCRO_RS02705. KEGG R01353.
- Phosphate + Propionyl-CoA <=> CoA + Propionyl phosphate in the cytosol. propanoyl-CoA:phosphate propanoyltransferase (EC 2.3.1.-, 2.3.1.222, 2.3.1.8), encoded by MCRO_RS02710. KEGG R00921.
- CoA + 2-Oxobutyrate => Formate + Propionyl-CoA in the cytosol. propanoyl-CoA:formate C-propanoyltransferase (EC 2.3.1.-, 2.3.1.54), no gene assigned. KEGG R06987.

Genes: MCRO_RS02710, MCRO_RS00095, MCRO_RS02705